De Novo Triacylglycerol Biosynthesis TG(24:0/18:1(9Z)/20:4(8Z,11Z,14Z,17Z)) (SMP0020299, PW021174)

Organism: Homo sapiens
Category: Metabolic

Reactions:
1. NADH + Dihydroxyacetone phosphate + Hydrogen Ion => NAD + Glycerol 3-phosphate; enzyme: Glycerol-3-phosphate dehydrogenase [NAD(+)], cytoplasmic (GPD1)
2. Tetracosanoyl-CoA + Glycerol 3-phosphate => Coenzyme A + LPA(24:0/0:0); enzyme: Glycerol-3-phosphate acyltransferase 1, mitochondrial (GPAM)
3. Oleoyl-CoA + LPA(24:0/0:0) => Coenzyme A + PA(24:0/18:1(9Z)); enzyme: 1-acyl-sn-glycerol-3-phosphate acyltransferase alpha (AGPAT1)
4. Water + PA(24:0/18:1(9Z)) => DG(24:0/18:1(9Z)/0:0) + Phosphate; enzyme: Phosphatidate phosphatase LPIN1 (LPIN1)
5. DG(24:0/18:1(9Z)/0:0) + Eicosatetraenoyl-CoA => Coenzyme A + TG(24:0/18:1(9Z)/20:4(8Z,11Z,14Z,17Z)); enzyme: Diacylglycerol O-acyltransferase 1 (DGAT1)

Linked pathways:
Glycolysis via Dihydroxyacetone phosphate

Proteins:
Glycerol-3-phosphate acyltransferase 1, mitochondrial (GPAM, Q9HCL2); Glycerol-3-phosphate dehydrogenase [NAD(+)], cytoplasmic (GPD1, P21695); 1-acyl-sn-glycerol-3-phosphate acyltransferase alpha (AGPAT1, Q99943); Diacylglycerol O-acyltransferase 1 (DGAT1, O75907); Phosphatidate phosphatase LPIN1 (LPIN1, Q14693)

Metabolites:
Coenzyme A; DG(24:0/18:1(9Z)/0:0); Dihydroxyacetone phosphate; Eicosatetraenoyl-CoA; Glycerol 3-phosphate; Hydrogen Ion; LPA(24:0/0:0); NAD; NADH; Oleoyl-CoA; PA(24:0/18:1(9Z)); Phosphate; TG(24:0/18:1(9Z)/20:4(8Z,11Z,14Z,17Z)); Tetracosanoyl-CoA; Water

Description:
A triglyceride (TG, triacylglycerol, TAG, or triacylglyceride) is an ester derived from glycerol and three fatty acids. Triglycerides are the main constituents of body fat in humans and other animals, as well as vegetable fat. They are also present in the blood to enable the bidirectional transference of adipose fat and blood glucose from the liver, and are a major component of human skin oils. (Wikipedia) De novo biosynthesis of triglycerides is also known as the phosphatidic acid pathway, and it is mainly associated with the liver and adipose tissue. All membrane-localized enzymes are coloured dark green in the image. First, dihydroxyacetone phosphate (or glycerone phosphate) from glycolysis is used by the cytosolic enzyme glycerol-3-phosphate dehydrogenase [NAD(+)] to synthesize sn-glycerol 3-phosphate. Second, the mitochondrial outer membrane enzyme glycerol-3-phosphate acyltransferase esterifies an acyl-group to the sn-1 position of sn-glycerol 3-phosphate to form 1-acyl-sn-glycerol 3-phosphate (lysophosphatidic acid or LPA). The next three steps are localized to the endoplasmic reticulum membrane. The enzyme 1-acyl-sn-glycerol-3-phosphate acyltransferase converts LPA into phosphatidic acid (1,2-diacyl-sn-glycerol 3-phosphate) by esterifying an acyl-group to the sn-2 position of the glycerol backbone. Next, magnesium-dependent phosphatidate phosphatase catalyzes the conversion of phosphatidic acid into diacylglycerol. Last, the enzyme diacylglycerol O-acyltransferase synthesizes triacylglycerol from diacylglycerol and a fatty acyl-CoA.

References:
PMID 18238778, PMID 21873652, PMID 16214399, PMID 8944226, PMID 24549054, PMID 7772607, PMID 14702039, PMID 17974005